AGORA2 Escherichia coli KTE6: Heme synthesis
Organism: Escherichia coli KTE6
9 reactions and 11 genes.

reaction | equation | compartment | EC | gene rule | PMID
FCLTc: Ferrochelatase, Cytosol | Fe2+ + Protoporphyrin -> 2 H+ + Protoheme | cytosol | - | WCG_RS11530 | -
HEMEOS: Heme O synthase | Farnesyl diphosphate + H2O + Protoheme -> Heme O + Diphosphate | cytosol | 2.5.1.- | WCG_RS11760 | -
G1SAT: glutamate-1-semialdehyde aminotransferase | L-Glutamate 1-semialdehyde <-> 5-Amino-4-oxopentanoate | cytosol | 5.4.3.8 | WCG_RS13065 | -
PPBNGS: Porphobilinogen Synthase | 2 5-Amino-4-oxopentanoate -> 2 H2O + H+ + Porphobilinogen | cytosol | 4.2.1.24 | WCG_RS12030 | -
HMBS: Hydroxymethylbilane Synthase | H2O + 4 Porphobilinogen -> Hydroxymethylbilane + 4 Ammonium | cytosol | 2.5.1.61, 4.3.1.8 | WCG_RS17105 | -
UPP3S: Uroporphyrinogen-Iii Synthase | Hydroxymethylbilane -> H2O + Uroporphyrinogen III | cytosol | 4.2.1.75 | (WCG_RS17110 or WP_000026072.1) or (WCG_RS12150 or WP_001275894.1) | -
UPPDC1: Uroporphyrinogen Decarboxylase (Uroporphyrinogen Iii) | 4 H+ + Uroporphyrinogen III -> 4 CO2 + Coproporphyrinogen III | cytosol | 4.1.1.37 | WCG_RS16050 | -
CPPPGO: Coproporphyrinogen Oxidase (O2 Required) | Coproporphyrinogen III + 2 H+ + O2 -> 2 CO2 + 2 H2O + Protoporphyrinogen IX | cytosol | 1.3.3.3 | WCG_RS00880 | -
UPPDC2b: uroporphyrinogen decarboxylase (uroporphyrinogen I) | UroporphyrinogenI + 4 H+ -> 4 CO2 + Coproporphyrinogen I | cytosol | 4.1.1.37 | WCG_RS16050 | -

Genes: WCG_RS00880, WCG_RS11530, WCG_RS13065, WCG_RS11760, WCG_RS17105, WCG_RS12030, WCG_RS17110, WP_000026072.1, WCG_RS12150, WP_001275894.1, WCG_RS16050